Model Exported from COBRA Toolbox (emilpaulitz/PCM): photorespiration
Organism: an organism or community that the file does not name
19 reactions and 10 genes.

- O2, oxygen + Ribulose 1,5-bisphosphate + 3 rubisco carboxylation/oxygenation constraint + 1.14905 prot_G00057 + 1.73374 prot_G01617 => 2 H+, proton + 3-Phosphoglycerate + 2-Phosphoglycolate in the chloroplast. RuBisCO (EC 4.1.1.39), encoded by ATTul_0_CG10330 and ATTul_0_1G59960.
- NADH + Oxaloacetate + H+, proton + 0.0021426 prot_G00726 => Malate + NAD+ in the chloroplast. (S)-malate:NAD+ oxidoreductase (reversible) (EC 1.1.1.37), encoded by ATTul_0_3G42780.
- Malate + NAD+ + 0.00206286 prot_G00726 => NADH + Oxaloacetate + H+, proton in the chloroplast. (S)-malate:NAD+ oxidoreductase (EC 1.1.1.37), encoded by ATTul_0_3G42780.
- H2O, water + 2-Phosphoglycolate + 0.0316362 prot_G01330 => Orthophosphate + Glycolate in the chloroplast. 2-phosphoglycolate phosphohydrolase (EC 3.1.3.18), encoded by ATTul_0_5G36380.
- Glycolate [chloroplast] => Glycolate [cytosol] + photorespiration exchange constraint [chloroplast]. glycolate transporter, no gene assigned.
- Glycolate [cytosol] + photorespiration exchange constraint [chloroplast] => Glycolate [chloroplast]. glycolate transporter (reversible), no gene assigned.
- D-glycerate [cytosol] + photorespiration exchange constraint [chloroplast] + 0.447474 prot_standard [chloroplast] => Glycerate [chloroplast]. glycerate transporter (reversible), no gene assigned.
- Adenosine 5-triphosphate + Glycerate + 0.334899 prot_G00371 => Adenosine 5-diphosphate + H+, proton + 3-Phosphoglycerate in the chloroplast. GCEA kinase (EC 2.7.1.31), encoded by ATTul_0_1G72610.
- Glycerate [chloroplast] + 0.447474 prot_standard [chloroplast] => D-glycerate [cytosol] + photorespiration exchange constraint [chloroplast]. glycerate transporter, no gene assigned.
- O2, oxygen + Ribulose 1,5-bisphosphate + 3 rubisco carboxylation/oxygenation constraint + 1.14905 prot_G00057 + 3.0458 prot_G01622 => 2 H+, proton + 3-Phosphoglycerate + 2-Phosphoglycolate in the chloroplast. RuBisCO (EC 4.1.1.39), encoded by ATTul_0_CG10450 and ATTul_0_1G59960.
- O2, oxygen + Ribulose 1,5-bisphosphate + 3 rubisco carboxylation/oxygenation constraint + 1.14905 prot_G00057 + 3.0458 prot_G01599 => 2 H+, proton + 3-Phosphoglycerate + 2-Phosphoglycolate in the chloroplast. RuBisCO (EC 4.1.1.39), encoded by ATTul_0_CG10550 and ATTul_0_1G59960.
- O2, oxygen + Ribulose 1,5-bisphosphate + 3 rubisco carboxylation/oxygenation constraint + 1.15244 prot_G01389 + 1.73374 prot_G01617 => 2 H+, proton + 3-Phosphoglycerate + 2-Phosphoglycolate in the chloroplast. RuBisCO (EC 4.1.1.39), encoded by ATTul_0_CG10330 and ATTul_0_5G37650.
- O2, oxygen + Ribulose 1,5-bisphosphate + 3 rubisco carboxylation/oxygenation constraint + 1.15257 prot_G01300 + 1.73374 prot_G01617 => 2 H+, proton + 3-Phosphoglycerate + 2-Phosphoglycolate in the chloroplast. RuBisCO (EC 4.1.1.39), encoded by ATTul_0_CG10330 and ATTul_0_5G37660.
- O2, oxygen + Ribulose 1,5-bisphosphate + 3 rubisco carboxylation/oxygenation constraint + 1.15244 prot_G01389 + 3.0458 prot_G01622 => 2 H+, proton + 3-Phosphoglycerate + 2-Phosphoglycolate in the chloroplast. RuBisCO (EC 4.1.1.39), encoded by ATTul_0_CG10450 and ATTul_0_5G37650.
- O2, oxygen + Ribulose 1,5-bisphosphate + 3 rubisco carboxylation/oxygenation constraint + 1.15257 prot_G01300 + 3.0458 prot_G01622 => 2 H+, proton + 3-Phosphoglycerate + 2-Phosphoglycolate in the chloroplast. RuBisCO (EC 4.1.1.39), encoded by ATTul_0_CG10450 and ATTul_0_5G37660.
- O2, oxygen + Ribulose 1,5-bisphosphate + 3 rubisco carboxylation/oxygenation constraint + 1.15244 prot_G01389 + 3.0458 prot_G01599 => 2 H+, proton + 3-Phosphoglycerate + 2-Phosphoglycolate in the chloroplast. RuBisCO (EC 4.1.1.39), encoded by ATTul_0_CG10550 and ATTul_0_5G37650.
- O2, oxygen + Ribulose 1,5-bisphosphate + 3 rubisco carboxylation/oxygenation constraint + 1.15257 prot_G01300 + 3.0458 prot_G01599 => 2 H+, proton + 3-Phosphoglycerate + 2-Phosphoglycolate in the chloroplast. RuBisCO (EC 4.1.1.39), encoded by ATTul_0_CG10550 and ATTul_0_5G37660.
- H2O, water + Glycine + 5,10-Methylenetetrahydrofolate + 2.69228 prot_G01179 => 5,6,7,8-Tetrahydrofolate + Serine in the chloroplast. 5,10-Methylenetetrahydrofolate:glycine hydroxymethyltransferase (EC 2.1.2.1), encoded by ATTul_0_4G40050.
- 5,6,7,8-Tetrahydrofolate + Serine + 1.50407 prot_G01179 => H2O, water + Glycine + 5,10-Methylenetetrahydrofolate in the chloroplast. 5,10-Methylenetetrahydrofolate:glycine hydroxymethyltransferase (reversible) (EC 2.1.2.1), encoded by ATTul_0_4G40050.